Pyrimidine catabolism in Prevotella salivae DSM 15606
Subsystem of AGORA 1.03 Prevotella salivae DSM 15606, a genome-scale metabolic model of Prevotella salivae DSM 15606. It holds 9 reactions and 8 genes.

1. DCMP Deaminase, EC 3.5.4.12
   dCMP + H2O + H+ <=> dUMP + Ammonium  (cytosol)
   Genes: 888832.3.peg.2615

2. 5-Nucleotidase (dUMP), EC 3.1.3.5, 3.1.3.89
   dUMP + H2O => Deoxyuridine + phosphate  (cytosol)
   Genes: 888832.3.peg.1598 or 888832.3.peg.2026 or 888832.3.peg.2344 or (888832.3.peg.254 and 888832.3.peg.255)

3. DUTP Diphosphatase, EC 3.6.1.-, 3.6.1.23, 3.6.1.9
   dUTP + H2O => dUMP + H+ + Diphosphate  (cytosol)
   Genes: 888832.3.peg.584

4. 5-Nucleotidase (UMP), EC 3.1.3.5
   H2O + UMP => phosphate + Uridine  (cytosol)
   Genes: 888832.3.peg.2026 or 888832.3.peg.2344 or (888832.3.peg.254 and 888832.3.peg.255)

5. 5-Nucleotidase (dCMP), EC 3.1.3.5, 3.1.3.89
   dCMP + H2O => Deoxycytidine + phosphate  (cytosol)
   Genes: 888832.3.peg.2026 or 888832.3.peg.2344 or (888832.3.peg.254 and 888832.3.peg.255)

6. Deoxycytidine Deaminase, EC 3.5.4.5
   Deoxycytidine + H2O + H+ => Deoxyuridine + Ammonium  (cytosol)
   Genes: 888832.3.peg.96

7. 5-Nucleotidase (CMP), EC 3.1.3.5, 3.1.3.91
   CMP + H2O => Cytidine + phosphate  (cytosol)
   Genes: 888832.3.peg.2026 or 888832.3.peg.2344 or (888832.3.peg.254 and 888832.3.peg.255)

8. Cytidine Deaminase, EC 3.5.4.5
   Cytidine + H2O + H+ => Ammonium + Uridine  (cytosol)
   Genes: 888832.3.peg.96

9. 5-Nucleotidase (dTMP), EC 3.1.3.35, 3.1.3.5, 3.1.3.89
   dTMP + H2O => phosphate + Thymidine  (cytosol)
   Genes: 888832.3.peg.2026 or 888832.3.peg.2344 or (888832.3.peg.254 and 888832.3.peg.255)